2702.334 (emmamglass/bacterialvaginosis_interactions): Taurine and hypotaurine metabolism
Organism: Gardnerella vaginalis
3 reactions and 2 genes.
The model file names no subsystems; reactions are grouped by the subsystem or pathway that their identifiers have in BiGG, VMH, KEGG or MetaCyc, so a group may be only a fragment of its pathway.
The model names genes by KEGG entries, such as gva:HMPREF0424_0624. These are probably homologs, not this organism's own genes.

- Acetyl-CoA + Phosphate ⇌ CoA + Acetylphosphate in the cytosol. Acetyl-Coa:Phosphate Acetyltransferase (EC 2.3.1.8), encoded by gva:HMPREF0424_0624.
- ATP + Acetate ⇌ ADP + Acetylphosphate in the cytosol. Acetate Kinase (Ec:2.7.2.1) (EC 2.7.2.15), encoded by gva:HMPREF0424_0623.
- Cysteamine + O2 ⇌ Hypotaurine + H+ in the cytosol. Cysteamine:oxygen oxidoreductase (EC 1.13.11.19), no gene assigned.